Naphthalene degradation in Streptococcus dysgalactiae subsp. equisimilis (strain GGS_124)
Subsystem of Path2Models BMID000000141671, a genome-scale metabolic model of Streptococcus dysgalactiae subsp. equisimilis (strain GGS_124). It holds 2 reactions and 2 genes.
The model assigns no subsystems; reactions are grouped by the KEGG pathway of their KEGG reaction, so a group may be only a fragment of its pathway. Arrows are two-way because the pipeline did not curate directions.

1. 1-hydroxymethylnaphthalene:NAD+ oxidoreductase (MNXR16994_i), EC 1.1.1.1
   H(+) + NADH(2-) + 1-naphthaldehyde ⇌ (1-naphthyl)methanol + NAD(+)  (intracellular)
   Genes: SDEG_0061 or SDEG_0062

2. (2-naphthyl)methanol:NAD+ oxidoreductase (MNXR12173_i), EC 1.1.1.1, 1.1.1.90
   H(+) + NADH(2-) + 2-naphthaldehyde ⇌ (2-naphthyl)methanol + NAD(+)  (intracellular)
   Genes: SDEG_0061 or SDEG_0062